Selenocompound metabolism in Thermovirga lienii (strain ATCC BAA-1197 / DSM 17291 / Cas60314)
Subsystem of Path2Models BMID000000141009, a genome-scale metabolic model of Thermovirga lienii (strain ATCC BAA-1197 / DSM 17291 / Cas60314). It holds 8 reactions and 8 genes.
The model assigns no subsystems; reactions are grouped by the KEGG pathway of their KEGG reaction, so a group may be only a fragment of its pathway. Arrows are two-way because the pipeline did not curate directions.

- 2 H(+) + 3 H2O + 3 NADP(+) + hydrogen selenide ⇌ 5 H(+) + selenous acid + 3 NADPH in the intracellular. Hydrogen selenide:NADP+ oxidoreductase (EC 1.8.1.2, 1.8.1.9), encoded by Tlie_0748.
- H2O + ATP + hydrogen selenide ⇌ H(+) + selenophosphate + AMP + phosphate in the intracellular. ATP:selenide, water phosphotransferase (EC 2.7.9.3), encoded by Tlie_0052 or MetaCyc_GH7T_52_MONOMER.
- H(+) + phosphate + L-selenocysteinyl-tRNA(Sec) ⇌ selenophosphate + L-seryl-tRNA(Sec) in the intracellular. selenophosphate:L-seryl-tRNASec selenium transferase (EC 2.9.1.1), encoded by Tlie_1139 or MetaCyc_GH7T_1186_MONOMER.
- diphosphate(3-) + AMP + Sem-tRNA(Met) ⇌ L-selenomethionine + ATP + tRNA(Met) in the intracellular. Selenomethionine:tRNAMet ligase (AMP-forming) (EC 6.1.1.10), encoded by Tlie_0634.
- 5 H(+) + L-selenomethionine + tetrahydropteroyltri-L-glutamate(4-) ⇌ 5 H(+) + selenohomocysteine + 5-methyltetrahydropteroyltri-L-glutamate(4-) in the intracellular. 5-methyltetrahydropteroyltri-L-glutamate:L-selenohomocysteine Se-methyltransferase (EC 2.1.1.13, 2.1.1.14), encoded by Tlie_0291.
- 2 H2O + 2 NADP(+) + methylselenol ⇌ 2 H(+) + Methylselenic acid + 2 NADPH in the intracellular. methaneselenol:NADP+ oxidoreductase (EC 1.8.1.9), encoded by Tlie_0748.
- H(+) + O-phosphonato-L-homoserine(2-) + L-selenocysteine zwitterion ⇌ H(+) + L-selenocystathionine + phosphate in the intracellular. O-phosphorylhomoserine:selenocysteine Se-(3-amino-3-carboxypropyl)transferase (EC 2.5.1.-, 2.5.1.48), encoded by Tlie_1507.
- H(+) + L-selenocystathionine + succinate(2-) ⇌ L-selenocysteine zwitterion + O-succinyl-L-homoserinate(1-) in the intracellular. O4-succinyl-L-homoserine:L-selenocysteine Se-(3-amino-3-carboxypropyl)transferase (EC 2.5.1.48), encoded by Tlie_1507.